Pathway: Microbial metabolism in diverse environments - Malacoplasma penetrans
KEGG pathway mpe01120
Organism: Malacoplasma penetrans (Prokaryotes > Bacteria > Mycoplasmatota > Malacoplasma)
Derived from the reference map by orthology, which does not show that the pathway is active here.
Class: Pathway map

[Phosphate acetyltransferase-acetate kinase pathway, acetyl-CoA => acetate (module M00579, complete in this genome)]
Step 1: Acetyl-CoA <=> Acetyl phosphate. Acetyl-CoA + Orthophosphate <=> CoA + Acetyl phosphate (R00230, EC 2.3.1.8). Catalysed by phosphate acetyltransferase: MYPE5030.
Step 2: Acetyl phosphate <=> Acetate. ATP + Acetate <=> ADP + Acetyl phosphate (R00315, EC 2.7.2.1). Catalysed by acetate kinase: MYPE5700.

[Reductive pentose phosphate cycle (Calvin cycle) (module M00165, partly present)]
Step 1: CO2 + D-Ribulose 1,5-bisphosphate <=> 3-Phospho-D-glycerate. Reaction R00024. No gene is listed for this step.
Step 2: 3-Phospho-D-glycerate <=> 3-Phospho-D-glyceroyl phosphate. ATP + 3-Phospho-D-glycerate <=> ADP + 3-Phospho-D-glyceroyl phosphate (R01512, EC 2.7.2.3). Catalysed by phosphoglycerate kinase: MYPE8160.
Step 3: 3-Phospho-D-glyceroyl phosphate <=> D-Glyceraldehyde 3-phosphate. D-Glyceraldehyde 3-phosphate + Orthophosphate + NAD+ <=> 3-Phospho-D-glyceroyl phosphate + NADH + H+ (R01061, EC 1.2.1.12). Catalysed by glyceraldehyde 3-phosphate dehydrogenase (phosphorylating): MYPE8170.
Step 4: D-Glyceraldehyde 3-phosphate <=> Glycerone phosphate (R01015, EC 5.3.1.1). Catalysed by triosephosphate isomerase (TIM): MYPE210, MYPE3730.
Step 5: D-Glyceraldehyde 3-phosphate + Glycerone phosphate <=> D-Fructose 1,6-bisphosphate. D-Fructose 1,6-bisphosphate <=> Glycerone phosphate + D-Glyceraldehyde 3-phosphate (R01068, EC 4.1.2.13). Catalysed by fructose-bisphosphate aldolase, class II: MYPE10340.
Step 6: D-Fructose 1,6-bisphosphate <=> D-Fructose 6-phosphate. Reaction R00762. No gene is listed for this step.
Step 7: D-Fructose 6-phosphate + D-Glyceraldehyde 3-phosphate <=> D-Erythrose 4-phosphate + D-Xylulose 5-phosphate (R01067, EC 2.2.1.1). Catalysed by transketolase: MYPE4510, MYPE770.
Step 8: D-Erythrose 4-phosphate + Glycerone phosphate <=> Sedoheptulose 1,7-bisphosphate. Sedoheptulose 1,7-bisphosphate <=> Glycerone phosphate + D-Erythrose 4-phosphate (R01829, EC 4.1.2.13). Catalysed by fructose-bisphosphate aldolase, class II: MYPE10340.
Step 9: From the product of step 7: D-Erythrose 4-phosphate + D-Fructose 6-phosphate <=> Sedoheptulose 7-phosphate + D-Glyceraldehyde 3-phosphate. Reaction R08575. No gene is listed for this step.
Step 10: From the product of step 8: Sedoheptulose 1,7-bisphosphate <=> Sedoheptulose 7-phosphate. Reaction R01845. No gene is listed for this step.
Step 11: Sedoheptulose 7-phosphate + D-Glyceraldehyde 3-phosphate <=> D-Ribose 5-phosphate + D-Xylulose 5-phosphate (R01641, EC 2.2.1.1). Catalysed by transketolase: MYPE4510, MYPE770.
Step 12: D-Ribose 5-phosphate <=> D-Ribulose 5-phosphate (R01056, EC 5.3.1.6). Catalysed by ribose 5-phosphate isomerase B: MYPE680.
Step 13: From the product of step 11: D-Xylulose 5-phosphate <=> D-Ribulose 5-phosphate. D-Ribulose 5-phosphate <=> D-Xylulose 5-phosphate (R01529, EC 5.1.3.1). Catalysed by ribulose-phosphate 3-epimerase: MYPE3050, MYPE4460.
Step 14: D-Ribulose 5-phosphate <=> D-Ribulose 1,5-bisphosphate. Reaction R01523. No gene is listed for this step.

[Pentose phosphate pathway (Pentose phosphate cycle) (module M00004, partly present)]
Step 1: beta-D-Glucose 6-phosphate <=> D-Glucono-1,5-lactone 6-phosphate. Reaction R02736 or R10907. No gene is listed for this step.
Step 2: D-Glucono-1,5-lactone 6-phosphate <=> 6-Phospho-D-gluconate. Reaction R02035. No gene is listed for this step.
Step 3: 6-Phospho-D-gluconate <=> D-Ribulose 5-phosphate. 6-Phospho-D-gluconate + NADP+ <=> D-Ribulose 5-phosphate + CO2 + NADPH + H+ (R01528, EC 1.1.1.44). Catalysed by 6-phosphogluconate dehydrogenase: MYPE4260. Alternatively: 6-Phospho-D-gluconate + NAD+ <=> D-Ribulose 5-phosphate + CO2 + NADH + H+ (R10221, EC 1.1.1.343). Catalysed by 6-phosphogluconate dehydrogenase: MYPE4260.
Step 4: D-Ribulose 5-phosphate <=> D-Xylulose 5-phosphate. Reaction R01529 (MYPE3050, MYPE4460), as in step 13 of module M00165.
Step 5: From the product of step 3: D-Ribulose 5-phosphate <=> D-Ribose 5-phosphate. Reaction R01056 (MYPE680), as in step 12 of module M00165.
Step 6: D-Ribose 5-phosphate + D-Xylulose 5-phosphate <=> Sedoheptulose 7-phosphate + D-Glyceraldehyde 3-phosphate. Reaction R01641 (MYPE4510, MYPE770), as in step 11 of module M00165.
Step 7: Sedoheptulose 7-phosphate + D-Glyceraldehyde 3-phosphate <=> D-Erythrose 4-phosphate + D-Fructose 6-phosphate. Reaction R08575. No gene is listed for this step.
Step 8: D-Erythrose 4-phosphate + D-Xylulose 5-phosphate <=> D-Fructose 6-phosphate + D-Glyceraldehyde 3-phosphate. Reaction R01067 (MYPE4510, MYPE770), as in step 7 of module M00165.
Step 9: D-Fructose 6-phosphate <=> alpha-D-Glucose 6-phosphate. alpha-D-Glucose 6-phosphate <=> D-Fructose 6-phosphate (R13199, EC 5.3.1.9). Catalysed by glucose-6-phosphate isomerase: MYPE4690.
Step 10: alpha-D-Glucose 6-phosphate <=> beta-D-Glucose 6-phosphate (R02739, EC 5.3.1.9). Catalysed by glucose-6-phosphate isomerase: MYPE4690.

[Ascorbate degradation, ascorbate => D-xylulose-5P (module M00550, partly present)]
Step 1: Ascorbate <=> L-Ascorbate 6-phosphate. Protein N(pi)-phospho-L-histidine + Ascorbate <=> Protein histidine + L-Ascorbate 6-phosphate (R07671, EC 2.7.1.194). Catalysed by ascorbate PTS system EIIA or EIIAB component: MYPE4480, MYPE7190; ascorbate PTS system EIIB component: MYPE4490, MYPE7200; ascorbate PTS system EIIC component: MYPE4500, MYPE7220.
Step 2: L-Ascorbate 6-phosphate <=> 3-Dehydro-L-gulonate 6-phosphate. Reaction R07677. No gene is listed for this step.
Step 3: 3-Dehydro-L-gulonate 6-phosphate <=> L-Xylulose 5-phosphate. 3-Dehydro-L-gulonate 6-phosphate + H+ <=> L-Xylulose 5-phosphate + CO2 (R07125, EC 4.1.1.85). Catalysed by 3-dehydro-L-gulonate-6-phosphate decarboxylase: MYPE7180.
Step 4: L-Xylulose 5-phosphate <=> L-Ribulose 5-phosphate. L-Ribulose 5-phosphate <=> L-Xylulose 5-phosphate (R03244, EC 5.1.3.22). Catalysed by L-ribulose-5-phosphate 3-epimerase: MYPE7170.
Step 5: L-Ribulose 5-phosphate <=> D-Xylulose 5-phosphate (R05850, EC 5.1.3.4). Catalysed by L-ribulose-5-phosphate 4-epimerase: MYPE7160.

[Further reactions]
* Phosphoenolpyruvate <=> Oxaloacetate. Orthophosphate + Oxaloacetate <=> H2O + Phosphoenolpyruvate + CO2 (R00345, EC 4.1.1.31). Catalysed by phosphoenolpyruvate carboxylase: MYPE9390.
* Glycine <=> L-Serine. 5,10-Methylenetetrahydrofolate + Glycine + H2O <=> Tetrahydrofolate + L-Serine (R00945, EC 2.1.2.1). Catalysed by glycine hydroxymethyltransferase: MYPE2730.
* 2-Phospho-D-glycerate <=> Phosphoenolpyruvate. 2-Phospho-D-glycerate <=> Phosphoenolpyruvate + H2O (R00658, EC 4.2.1.11). Catalysed by enolase 1/2/3: MYPE3750.
* Formate + Tetrahydrofolate <=> 10-Formyltetrahydrofolate. Tetrahydrofolate + Formate + ATP <=> ADP + Orthophosphate + 10-Formyltetrahydrofolate (R00943, EC 6.3.4.3). Catalysed by formate--tetrahydrofolate ligase: MYPE8690.
* 10-Formyltetrahydrofolate <=> 5,10-Methenyltetrahydrofolate. 5,10-Methenyltetrahydrofolate + H2O <=> 10-Formyltetrahydrofolate + H+ (R01655, EC 3.5.4.9). Catalysed by methylenetetrahydrofolate dehydrogenase (NADP+) / methenyltetrahydrofolate cyclohydrolase: MYPE6880.
* 5,10-Methenyltetrahydrofolate <=> 5,10-Methylenetetrahydrofolate. 5,10-Methylenetetrahydrofolate + NADP+ <=> 5,10-Methenyltetrahydrofolate + NADPH (R01220, EC 1.5.1.5). Catalysed by methylenetetrahydrofolate dehydrogenase (NADP+) / methenyltetrahydrofolate cyclohydrolase: MYPE6880.
* D-Fructose 6-phosphate <=> D-Fructose 1,6-bisphosphate. ATP + D-Fructose 6-phosphate <=> ADP + D-Fructose 1,6-bisphosphate (R00756, EC 2.7.1.11). Catalysed by 6-phosphofructokinase 1: MYPE5920.
* Acetaldehyde <=> Acetate. Acetaldehyde + NAD+ + H2O <=> Acetate + NADH + H+ (R00710, EC 1.2.1.3). Catalysed by aldehyde dehydrogenase (NAD+): MYPE3920, MYPE4110; alcohol / (R,R)-butanediol / aldehyde dehydrogenase: MYPE4620.
* Pyruvate <=> Phosphoenolpyruvate. ATP + Pyruvate <=> ADP + Phosphoenolpyruvate (R00200, EC 2.7.1.40). Catalysed by pyruvate kinase: MYPE780.
* Pyruvate <=> Acetyl-CoA. Pyruvate + CoA + NAD+ <=> Acetyl-CoA + CO2 + NADH + H+ (R00209, EC 1.2.1.104). Catalysed by pyruvate dehydrogenase E1 component subunit alpha: MYPE5080; pyruvate dehydrogenase E1 component subunit beta: MYPE5090; dihydrolipoyl dehydrogenase: MYPE5110; pyruvate dehydrogenase E2 component (dihydrolipoyllysine-residue acetyltransferase): MYPE5100.
* 2-Oxoglutarate <=> Succinyl-CoA. 2-Oxoglutarate + CoA + NAD+ <=> Succinyl-CoA + CO2 + NADH + H+ (R08549, EC 1.2.1.105). Catalysed by dihydrolipoyl dehydrogenase: MYPE5110.
* L-Glutamate <=> L-Glutamyl-tRNA(Glu). tRNA(Glu) + L-Glutamate + ATP <=> L-Glutamyl-tRNA(Glu) + Diphosphate + AMP (R05578, EC 6.1.1.17). Catalysed by glutamyl-tRNA synthetase: MYPE10370.
* D-Glyceraldehyde 3-phosphate <=> 3-Phospho-D-glycerate. D-Glyceraldehyde 3-phosphate + NADP+ + H2O <=> 3-Phospho-D-glycerate + NADPH + H+ (R01058, EC 1.2.1.9). Catalysed by glyceraldehyde-3-phosphate dehydrogenase (NADP+): MYPE4710.
* D-Ribose 5-phosphate <=> 5-Phospho-alpha-D-ribose 1-diphosphate. ATP + D-Ribose 5-phosphate <=> AMP + 5-Phospho-alpha-D-ribose 1-diphosphate (R01049, EC 2.7.6.1). Catalysed by ribose-phosphate pyrophosphokinase: MYPE9450.
* L-Serine <=> 5,10-Methylenetetrahydromethanopterin. L-Serine + 5,6,7,8-Tetrahydromethanopterin <=> 5,10-Methylenetetrahydromethanopterin + Glycine + H2O (R09099, EC 2.1.2.1). Catalysed by glycine hydroxymethyltransferase: MYPE2730.
* 2-Phospho-D-glycerate <=> 3-Phospho-D-glycerate (R01518, EC 5.4.2.12). Catalysed by 2,3-bisphosphoglycerate-independent phosphoglycerate mutase: MYPE200, MYPE3740.
* alpha-D-Glucose 6-phosphate <=> beta-D-Fructose 6-phosphate (R02740, EC 5.3.1.9). Catalysed by glucose-6-phosphate isomerase: MYPE4690.
* 3'-Phosphoadenylyl sulfate <=> Adenylyl sulfate. 3'-Phosphoadenylyl sulfate + H2O <=> Adenylyl sulfate + Orthophosphate (R00508, EC 3.1.3.7). Catalysed by bifunctional oligoribonuclease and PAP phosphatase NrnA: MYPE5850.
* Carbamoyl phosphate <=> Ammonia + CO2. ATP + Ammonia + HCO3- <=> ADP + Carbamoyl phosphate + H2O (R00150, EC 2.7.2.2). Catalysed by carbamate kinase: MYPE6100.
* D-Glucose 1-phosphate <=> UDP-glucose. UTP + D-Glucose 1-phosphate <=> Diphosphate + UDP-glucose (R00289, EC 2.7.7.9). Catalysed by UTP--glucose-1-phosphate uridylyltransferase: MYPE160.
* Ethanol <=> Acetaldehyde. Ethanol + NADP+ <=> Acetaldehyde + NADPH + H+ (R00746, EC 1.1.1.2). Catalysed by alcohol dehydrogenase (NADP+): MYPE5230.
* Ethanol <=> Acetaldehyde. Ethanol + NAD+ <=> Acetaldehyde + NADH + H+ (R00754, EC 1.1.1.1). Catalysed by alcohol / (R,R)-butanediol / aldehyde dehydrogenase: MYPE4620.
* D-Fructose 1-phosphate <=> Glycerone phosphate. D-Fructose 1-phosphate <=> Glycerone phosphate + D-Glyceraldehyde (R02568, EC 4.1.2.13). Catalysed by fructose-bisphosphate aldolase, class II: MYPE10340.
* (S)-Lactate <=> Pyruvate. (S)-Lactate + NAD+ <=> Pyruvate + NADH + H+ (R00703, EC 1.1.1.27). Catalysed by L-lactate dehydrogenase: MYPE9640.
* D-Fructose <=> D-Fructose 1-phosphate. Protein N(pi)-phospho-L-histidine + D-Fructose <=> Protein histidine + D-Fructose 1-phosphate (R03232, EC 2.7.1.202). Catalysed by fructose PTS system EIIBC or EIIC component: MYPE7670, MYPE7760.
* 2-Carboxy-2,5-dihydro-5-oxofuran-2-acetate <=> 2-Oxo-2,3-dihydrofuran-5-acetate. 2-Carboxy-2,5-dihydro-5-oxofuran-2-acetate <=> 2-Oxo-2,3-dihydrofuran-5-acetate + CO2 (R03470, EC 4.1.1.44). Catalysed by 4-carboxymuconolactone decarboxylase: MYPE1860.
* D-Allose 6-phosphate <=> D-Allulose 6-phosphate (R09030, EC 5.3.1.6). Catalysed by ribose 5-phosphate isomerase B: MYPE680.
* Chloroacetaldehyde <=> Chloroacetic acid. Chloroacetaldehyde + NAD+ + H2O <=> Chloroacetic acid + NADH + H+ (R05286, EC 1.2.1.3). Catalysed by aldehyde dehydrogenase (NAD+): MYPE3920, MYPE4110.
* trans-3-Chloroallyl aldehyde <=> trans-3-Chloroacrylic acid. trans-3-Chloroallyl aldehyde + H2O <=> trans-3-Chloroacrylic acid + 2 H+ (R05237, EC 1.2.1.3). Catalysed by aldehyde dehydrogenase (NAD+): MYPE3920, MYPE4110.
* cis-3-Chloroallyl aldehyde <=> cis-3-Chloroacrylic acid. cis-3-Chloroallyl aldehyde + H2O <=> cis-3-Chloroacrylic acid + 2 H+ (R05238, EC 1.2.1.3). Catalysed by aldehyde dehydrogenase (NAD+): MYPE3920, MYPE4110.

[Modules complete in this genome]
* Phosphate acetyltransferase-acetate kinase pathway, acetyl-CoA => acetate (M00579)

[Related pathways]
* Glycolysis / Gluconeogenesis; Citrate cycle (TCA cycle); Pentose phosphate pathway; Fructose and mannose metabolism; Ascorbate and aldarate metabolism; Purine metabolism; Glycine, serine and threonine metabolism; Lysine degradation; Pyruvate metabolism; Chloroalkane and chloroalkene degradation; Glyoxylate and dicarboxylate metabolism; Methane metabolism; Nicotinate and nicotinamide metabolism
